One subsystem of AGORA2 Sarcina nov ERR171266, a genome-scale metabolic model of Sarcina nov ERR171266, version 2.01: 147 reactions and 125 genes (part 1 of 2).

1. Acetaldehyde Reversible Transport
   Acetaldehyde [extracellular space] <-> Acetaldehyde [cytosol]
   MetaNetX MNXR95212

2. N-Acetyl-D-glucosamine transport via PEP:Pyr PTS, EC 2.7.1.69
   N-acetyl-D-glucosamine [extracellular space] + Phosphoenolpyruvate [cytosol] -> N-acetyl-D-glucosamine 6-phosphate(2-) [cytosol] + Pyruvate [cytosol]
   Genes: (ERR171266.contigs.RAST.CDS.2551 or ERR171266.contigs.RAST.CDS.1070) and unknown gene and (ERR171266.contigs.RAST.CDS.1070 or ERR171266.contigs.RAST.CDS.2551) and ERR171266.contigs.RAST.CDS.3124
   MetaNetX MNXR81468

3. acetate transporter
   Acetate [extracellular space] <-> Acetate [cytosol]

4. Adenosine Transport Cnt3
   Adenosine [extracellular space] + H+ [extracellular space] <-> Adenosine [cytosol] + H+ [cytosol]
   Genes: ERR171266.contigs.RAST.CDS.497
   MetaNetX MNXR491

5. Adenosylcobalamin transport via ABC system
   Adenosylcobalamin [extracellular space] + ATP [cytosol] + H2O [cytosol] -> Adenosylcobalamin [cytosol] + ADP [cytosol] + H+ [cytosol] + phosphate [cytosol]
   Genes: (ERR171266.contigs.RAST.CDS.3081 or ERR171266.contigs.RAST.CDS.2424 or ERR171266.contigs.RAST.CDS.2100) and (ERR171266.contigs.RAST.CDS.3082 or ERR171266.contigs.RAST.CDS.2098 or ERR171266.contigs.RAST.CDS.2422) and (ERR171266.contigs.RAST.CDS.3080 or ERR171266.contigs.RAST.CDS.2099 or ERR171266.contigs.RAST.CDS.2423)
   MetaNetX MNXR79875

6. L-alanyl-L-aspartate transport via ABC system
   L-alanyl-L-aspartate [extracellular space] + ATP [cytosol] + H2O [cytosol] -> ADP [cytosol] + L-alanyl-L-aspartate [cytosol] + H+ [cytosol] + phosphate [cytosol]
   Genes: ERR171266.contigs.RAST.CDS.1043 or ERR171266.contigs.RAST.CDS.1041 or ERR171266.contigs.RAST.CDS.1042 or (ERR171266.contigs.RAST.CDS.1132 or ERR171266.contigs.RAST.CDS.767 or ERR171266.contigs.RAST.CDS.1129 or ERR171266.contigs.RAST.CDS.1884 or ERR171266.contigs.RAST.CDS.1044)
   MetaNetX MNXR66728

7. L-alanyl-L-glutamine transport via ABC system
   L-alanyl-L-glutamine [extracellular space] + ATP [cytosol] + H2O [cytosol] -> ADP [cytosol] + L-alanyl-L-glutamine [cytosol] + H+ [cytosol] + phosphate [cytosol]
   Genes: ERR171266.contigs.RAST.CDS.1043 or ERR171266.contigs.RAST.CDS.1041 or ERR171266.contigs.RAST.CDS.1042 or (ERR171266.contigs.RAST.CDS.1132 or ERR171266.contigs.RAST.CDS.1884 or ERR171266.contigs.RAST.CDS.1129 or ERR171266.contigs.RAST.CDS.1044 or ERR171266.contigs.RAST.CDS.767)
   MetaNetX MNXR66733

8. L-alanyl-L-glutamate transport via ABC system
   L-alanyl-L-glutamate [extracellular space] + ATP [cytosol] + H2O [cytosol] -> ADP [cytosol] + L-alanyl-L-glutamate [cytosol] + H+ [cytosol] + phosphate [cytosol]
   Genes: ERR171266.contigs.RAST.CDS.1043 or ERR171266.contigs.RAST.CDS.1041 or ERR171266.contigs.RAST.CDS.1042 or (ERR171266.contigs.RAST.CDS.767 or ERR171266.contigs.RAST.CDS.1884 or ERR171266.contigs.RAST.CDS.1044 or ERR171266.contigs.RAST.CDS.1129 or ERR171266.contigs.RAST.CDS.1132)
   MetaNetX MNXR27782

9. L-alanylglycine transport via ABC system
   L-alanylglycine [extracellular space] + ATP [cytosol] + H2O [cytosol] -> ADP [cytosol] + L-alanylglycine [cytosol] + H+ [cytosol] + phosphate [cytosol]
   Genes: ERR171266.contigs.RAST.CDS.1043 or ERR171266.contigs.RAST.CDS.1041 or ERR171266.contigs.RAST.CDS.1042 or (ERR171266.contigs.RAST.CDS.1044 or ERR171266.contigs.RAST.CDS.1884 or ERR171266.contigs.RAST.CDS.1129 or ERR171266.contigs.RAST.CDS.767 or ERR171266.contigs.RAST.CDS.1132)
   MetaNetX MNXR66734

10. L-alanyl-L-histidine transport via ABC system
   L-alanyl-L-histidine [extracellular space] + ATP [cytosol] + H2O [cytosol] -> ADP [cytosol] + L-alanyl-L-histidine [cytosol] + H+ [cytosol] + phosphate [cytosol]
   Genes: ERR171266.contigs.RAST.CDS.1043 or ERR171266.contigs.RAST.CDS.1041 or ERR171266.contigs.RAST.CDS.1042 or (ERR171266.contigs.RAST.CDS.1132 or ERR171266.contigs.RAST.CDS.767 or ERR171266.contigs.RAST.CDS.1129 or ERR171266.contigs.RAST.CDS.1884 or ERR171266.contigs.RAST.CDS.1044)
   MetaNetX MNXR66735

11. L-alanyl-L-leucine transport via ABC system
   L-alanyl-L-leucine [extracellular space] + ATP [cytosol] + H2O [cytosol] -> ADP [cytosol] + L-alanyl-L-leucine [cytosol] + H+ [cytosol] + phosphate [cytosol]
   Genes: ERR171266.contigs.RAST.CDS.1043 or ERR171266.contigs.RAST.CDS.1041 or ERR171266.contigs.RAST.CDS.1042 or (ERR171266.contigs.RAST.CDS.767 or ERR171266.contigs.RAST.CDS.1884 or ERR171266.contigs.RAST.CDS.1129 or ERR171266.contigs.RAST.CDS.1044 or ERR171266.contigs.RAST.CDS.1132)
   MetaNetX MNXR66736

12. L-alanyl-L-threonine transport via ABC system
   L-alanyl-L-threonine [extracellular space] + ATP [cytosol] + H2O [cytosol] -> ADP [cytosol] + L-alanyl-L-threonine [cytosol] + H+ [cytosol] + phosphate [cytosol]
   Genes: ERR171266.contigs.RAST.CDS.1043 or ERR171266.contigs.RAST.CDS.1041 or ERR171266.contigs.RAST.CDS.1042 or (ERR171266.contigs.RAST.CDS.1884 or ERR171266.contigs.RAST.CDS.1044 or ERR171266.contigs.RAST.CDS.1129 or ERR171266.contigs.RAST.CDS.767 or ERR171266.contigs.RAST.CDS.1132)
   MetaNetX MNXR79909

13. L-Alanine Reversible Transport via Proton Symport
   L-alanine [extracellular space] + H+ [extracellular space] <-> L-alanine [cytosol] + H+ [cytosol]
   Genes: ERR171266.contigs.RAST.CDS.2213
   MetaNetX MNXR95704

14. Allatoin transport in via proton symport
   Allantoin [extracellular space] + H+ [extracellular space] <-> Allantoin [cytosol] + H+ [cytosol]
   Genes: ERR171266.contigs.RAST.CDS.3476
   MetaNetX MNXR81660

15. arbutin transport via PEP:Pyr PTS
   Arbutin [extracellular space] + Phosphoenolpyruvate [cytosol] -> Arbutin 6-phosphate [cytosol] + Pyruvate [cytosol]
   Genes: (ERR171266.contigs.RAST.CDS.1286 or ERR171266.contigs.RAST.CDS.3111 or ERR171266.contigs.RAST.CDS.408) and unknown gene and (ERR171266.contigs.RAST.CDS.408 or ERR171266.contigs.RAST.CDS.3111 or ERR171266.contigs.RAST.CDS.1286) and (ERR171266.contigs.RAST.CDS.1286 or ERR171266.contigs.RAST.CDS.3111 or ERR171266.contigs.RAST.CDS.408) and ERR171266.contigs.RAST.CDS.3124
   MetaNetX MNXR27756

16. L-arabinose transport via ABC system, EC 3.6.3.17
   L-arabinose [extracellular space] + ATP [cytosol] + H2O [cytosol] -> ADP [cytosol] + L-arabinose [cytosol] + H+ [cytosol] + phosphate [cytosol]
   Genes: ((ERR171266.contigs.RAST.CDS.2105 or ERR171266.contigs.RAST.CDS.2672) and (ERR171266.contigs.RAST.CDS.2671 or ERR171266.contigs.RAST.CDS.844 or ERR171266.contigs.RAST.CDS.2104) and (ERR171266.contigs.RAST.CDS.1845 or ERR171266.contigs.RAST.CDS.2670)) or ERR171266.contigs.RAST.CDS.1992 or (unknown gene and ERR171266.contigs.RAST.CDS.3555 and unknown gene)
   MetaNetX MNXR774

17. Transport of (R)-3-hydroxybutanoate [extraorganism-cytosol](passive)
   (R)-3-hydroxybutyrate [extracellular space] <-> (R)-3-hydroxybutyrate [cytosol]
   Genes: ERR171266.contigs.RAST.CDS.2106
   MetaNetX MNXR29431

18. Biotin transport via ABC system
   ATP [cytosol] + Biotin [extracellular space] + H2O [cytosol] -> ADP [cytosol] + Biotin [cytosol] + H+ [cytosol] + phosphate [cytosol]
   Genes: ERR171266.contigs.RAST.CDS.1893
   MetaNetX MNXR27598

19. butanesulfonate transport via ABC system
   ATP [cytosol] + butanesulfonate [extracellular space] + H2O [cytosol] -> ADP [cytosol] + butanesulfonate [cytosol] + H+ [cytosol] + phosphate [cytosol]
   Genes: unknown gene and ERR171266.contigs.RAST.CDS.98 and unknown gene
   MetaNetX MNXR55116

20. Benzamide transport via proton symport
   Benzamide [extracellular space] + H+ [extracellular space] <-> Benzamide [cytosol] + H+ [cytosol]

21. beta-glucuronidase reaction product export Benzoate
   benzoate [cytosol] -> benzoate [extracellular space]

22. Lysine/Cadaverine antiporter
   1,5-Diaminopentane [cytosol] + H+ [extracellular space] + L-lysine [extracellular space] <-> 1,5-Diaminopentane [extracellular space] + H+ [cytosol] + L-lysine [cytosol]
   Genes: ERR171266.contigs.RAST.CDS.3311
   MetaNetX MNXR1040

23. Calcium transport via proton antiport, irreversible
   calcium(2+) [extracellular space] + H+ [cytosol] -> calcium(2+) [cytosol] + H+ [extracellular space]
   Genes: ERR171266.contigs.RAST.CDS.1067
   MetaNetX MNXR1036

24. Cob(1)alamin transport via ABC system, EC 3.6.3.33
   ATP [cytosol] + Cob(I)alamin [extracellular space] + H2O [cytosol] -> ADP [cytosol] + Cob(I)alamin [cytosol] + H+ [cytosol] + phosphate [cytosol]
   Genes: (ERR171266.contigs.RAST.CDS.3080 or ERR171266.contigs.RAST.CDS.2099 or ERR171266.contigs.RAST.CDS.2423) and unknown gene and (ERR171266.contigs.RAST.CDS.2100 or ERR171266.contigs.RAST.CDS.2424 or ERR171266.contigs.RAST.CDS.3081) and (ERR171266.contigs.RAST.CDS.3082 or ERR171266.contigs.RAST.CDS.2098 or ERR171266.contigs.RAST.CDS.2422)
   MetaNetX MNXR81871

25. Cob(II)alamin transport via ABC system
   ATP [cytosol] + Cob(II)alamin [extracellular space] + H2O [cytosol] -> ADP [cytosol] + Cob(II)alamin [cytosol] + H+ [cytosol] + phosphate [cytosol]
   Genes: (ERR171266.contigs.RAST.CDS.2099 or ERR171266.contigs.RAST.CDS.2423 or ERR171266.contigs.RAST.CDS.3080) and (ERR171266.contigs.RAST.CDS.2100 or ERR171266.contigs.RAST.CDS.2424 or ERR171266.contigs.RAST.CDS.3081) and (ERR171266.contigs.RAST.CDS.2422 or ERR171266.contigs.RAST.CDS.2098 or ERR171266.contigs.RAST.CDS.3082)
   MetaNetX MNXR79901

26. cadmium transport out via ABC system, EC 3.6.3.3, 3.6.3.46
   ATP [cytosol] + Cadmium [cytosol] + H2O [cytosol] -> ADP [cytosol] + Cadmium [extracellular space] + H+ [cytosol] + phosphate [cytosol]
   Genes: ERR171266.contigs.RAST.CDS.2131 or ERR171266.contigs.RAST.CDS.2806 or ERR171266.contigs.RAST.CDS.1448
   MetaNetX MNXR19981

27. cellobiose transport via PEPPyr PTS
   cellobiose [extracellular space] + Phosphoenolpyruvate [cytosol] -> 6-Phospho-beta-D-glucosyl-(1,4)-D-glucose [cytosol] + Pyruvate [cytosol]
   Genes: ((ERR171266.contigs.RAST.CDS.2680 or ERR171266.contigs.RAST.CDS.3038 or ERR171266.contigs.RAST.CDS.2566) and (ERR171266.contigs.RAST.CDS.2563 or ERR171266.contigs.RAST.CDS.2678)) or (ERR171266.contigs.RAST.CDS.2679 or ERR171266.contigs.RAST.CDS.2562)
   MetaNetX MNXR66727

28. L-cysteinylglycine transport via ABC system
   ATP [cytosol] + L-cysteinylglycine [extracellular space] + H2O [cytosol] -> ADP [cytosol] + L-cysteinylglycine [cytosol] + H+ [cytosol] + phosphate [cytosol]
   Genes: ERR171266.contigs.RAST.CDS.1043 or ERR171266.contigs.RAST.CDS.1041 or ERR171266.contigs.RAST.CDS.1042 or (ERR171266.contigs.RAST.CDS.767 or ERR171266.contigs.RAST.CDS.1044 or ERR171266.contigs.RAST.CDS.1884 or ERR171266.contigs.RAST.CDS.1129 or ERR171266.contigs.RAST.CDS.1132)
   MetaNetX MNXR1130

29. choline transport via ABC system
   ATP [cytosol] + Choline [extracellular space] + H2O [cytosol] -> ADP [cytosol] + Choline [cytosol] + H+ [cytosol] + phosphate [cytosol]
   Genes: unknown gene and ERR171266.contigs.RAST.CDS.2402 and unknown genes
   MetaNetX MNXR1145

30. Choline ABC transport
   ATP [cytosol] + Choline sulfate [extracellular space] + H2O [cytosol] -> ADP [cytosol] + Choline sulfate [cytosol] + H+ [cytosol] + phosphate [cytosol]
   Genes: unknown genes and ERR171266.contigs.RAST.CDS.2402 and unknown gene
   MetaNetX MNXR1157

31. CO2 Transporter via Diffusion
   CO2 [extracellular space] <-> CO2 [cytosol]
   MetaNetX MNXR96810

32. cobalt transport in/out via permease (no H+)
   Co2+ [cytosol] <-> Co2+ [extracellular space]
   Genes: ERR171266.contigs.RAST.CDS.2683
   MetaNetX MNXR82021

33. L-carnitine transport via ABC system
   ATP [cytosol] + L-Carnitine [extracellular space] + H2O [cytosol] -> ADP [cytosol] + L-Carnitine [cytosol] + H+ [cytosol] + phosphate [cytosol]
   Genes: ERR171266.contigs.RAST.CDS.2402 and unknown genes
   MetaNetX MNXR93923

34. chromate transport out via proton antiport
   chromate [cytosol] + H+ [extracellular space] <-> chromate [extracellular space] + H+ [cytosol]
   Genes: ERR171266.contigs.RAST.CDS.1419 or ERR171266.contigs.RAST.CDS.2616 or ERR171266.contigs.RAST.CDS.1420
   MetaNetX MNXR79905

35. cytosine transport inout via proton symporter
   cytosine [extracellular space] + H+ [extracellular space] <-> cytosine [cytosol] + H+ [cytosol]
   Genes: ERR171266.contigs.RAST.CDS.3476
   MetaNetX MNXR1308

36. Cytidine Transport in via Proton Symport, Reversible
   Cytidine [extracellular space] + H+ [extracellular space] <-> Cytidine [cytosol] + H+ [cytosol]
   Genes: ERR171266.contigs.RAST.CDS.497
   MetaNetX MNXR1379

37. deoxyadenosine transport in via proton symport reversible
   2-deoxyadenosine [extracellular space] + H+ [extracellular space] <-> 2-deoxyadenosine [cytosol] + H+ [cytosol]
   Genes: ERR171266.contigs.RAST.CDS.497 and unknown gene
   MetaNetX MNXR1406

38. D-Alanine Transport via Proton Symport
   D-alanine [extracellular space] + H+ [extracellular space] <-> D-alanine [cytosol] + H+ [cytosol]
   Genes: ERR171266.contigs.RAST.CDS.2213
   MetaNetX MNXR97135

39. M-diaminopimelic acid ABC transport
   meso-2,6-Diaminoheptanedioate [extracellular space] + ATP [cytosol] + H2O [cytosol] -> meso-2,6-Diaminoheptanedioate [cytosol] + ADP [cytosol] + H+ [cytosol] + phosphate [cytosol]
   MetaNetX MNXR1433

40. deoxycytidine transport in via proton symport reversible
   Deoxycytidine [extracellular space] + H+ [extracellular space] <-> Deoxycytidine [cytosol] + H+ [cytosol]
   Genes: ERR171266.contigs.RAST.CDS.497
   MetaNetX MNXR1480

41. deoxyguanosine transport in via proton symport
   Deoxyguanosine [extracellular space] + H+ [extracellular space] -> Deoxyguanosine [cytosol] + H+ [cytosol]
   Genes: ERR171266.contigs.RAST.CDS.497
   MetaNetX MNXR1529

42. deoxyinosine transport in via proton symport
   Deoxyinosine [extracellular space] + H+ [extracellular space] -> Deoxyinosine [cytosol] + H+ [cytosol]
   Genes: ERR171266.contigs.RAST.CDS.497
   MetaNetX MNXR1603

43. Deoxyribose transport via ABC system
   ATP [cytosol] + 2-deoxy-D-ribose [extracellular space] + H2O [cytosol] -> ADP [cytosol] + 2-deoxy-D-ribose [cytosol] + H+ [cytosol] + phosphate [cytosol]
   Genes: unknown gene and ERR171266.contigs.RAST.CDS.2396 and unknown genes
   MetaNetX MNXR53371

44. deoxyuridine transport in via proton symport
   Deoxyuridine [extracellular space] + H+ [extracellular space] -> Deoxyuridine [cytosol] + H+ [cytosol]
   Genes: ERR171266.contigs.RAST.CDS.497
   MetaNetX MNXR1815

45. D-Lactate Transport via Proton Symport
   H+ [extracellular space] + D-lactate [extracellular space] <-> H+ [cytosol] + D-lactate [cytosol]
   MetaNetX MNXR97838

46. ethanesulfonate transport via ABC system
   ATP [cytosol] + ethanesulfonate [extracellular space] + H2O [cytosol] -> ADP [cytosol] + ethanesulfonate [cytosol] + H+ [cytosol] + phosphate [cytosol]
   Genes: unknown gene and ERR171266.contigs.RAST.CDS.98 and unknown gene
   MetaNetX MNXR68817

47. ethanol reversible transport via proton symport
   Ethanol [extracellular space] + H+ [extracellular space] <-> Ethanol [cytosol] + H+ [cytosol]

48. iron (II) transport via ABC system
   ATP [cytosol] + Fe2+ [extracellular space] + H2O [cytosol] -> ADP [cytosol] + Fe2+ [cytosol] + H+ [cytosol] + phosphate [cytosol]
   Genes: ERR171266.contigs.RAST.CDS.1968 or ERR171266.contigs.RAST.CDS.2257 or ERR171266.contigs.RAST.CDS.1118
   MetaNetX MNXR2211

49. iron (III) transport via ABC system, EC 3.6.3.30
   ATP [cytosol] + Fe3+ [extracellular space] + H2O [cytosol] -> ADP [cytosol] + Fe3+ [cytosol] + H+ [cytosol] + phosphate [cytosol]
   MetaNetX MNXR2227

50. Ferrichrome transport via ABC module
   ATP [cytosol] + Ferrichrome [extracellular space] + H2O [cytosol] -> ADP [cytosol] + Ferrichrome [cytosol] + H+ [cytosol] + phosphate [cytosol]
   Genes: unknown gene and ERR171266.contigs.RAST.CDS.3644 and unknown genes
   MetaNetX MNXR2233

51. Folate Transport via Proton Symport
   Folate [extracellular space] + H+ [extracellular space] <-> Folate [cytosol] + H+ [cytosol]
   MetaNetX MNXR99612

52. formate transport via diffusion
   Formate [extracellular space] <-> Formate [cytosol]

53. D-fructose transport via PEP:Pyr PTS
   D-Fructose [extracellular space] + Phosphoenolpyruvate [cytosol] -> D-Fructose 1-phosphate [cytosol] + Pyruvate [cytosol]
   Genes: ERR171266.contigs.RAST.CDS.2644 and unknown gene and ERR171266.contigs.RAST.CDS.2644 and ERR171266.contigs.RAST.CDS.3124 and ERR171266.contigs.RAST.CDS.2644
   MetaNetX MNXR82881

54. Galactitol transport via PEP:Pyr PTS
   galactitol [extracellular space] + Phosphoenolpyruvate [cytosol] -> Galactitol 1-phosphate [cytosol] + Pyruvate [cytosol]
   Genes: unknown genes and ERR171266.contigs.RAST.CDS.3124 and unknown gene
   MetaNetX MNXR2532

55. D-glucosamine transport via PEP:Pyr PTS
   D-Glucosamine [extracellular space] + Phosphoenolpyruvate [cytosol] -> D-Glucosamine 6-phosphate [cytosol] + Pyruvate [cytosol]
   Genes: ERR171266.contigs.RAST.CDS.3124 and unknown gene
   MetaNetX MNXR2545

56. D-glucose transport via ABC system, EC 3.6.3.17
   ATP [cytosol] + D-glucose [extracellular space] + H2O [cytosol] -> ADP [cytosol] + D-glucose [cytosol] + H+ [cytosol] + phosphate [cytosol]
   Genes: ((ERR171266.contigs.RAST.CDS.2670 or ERR171266.contigs.RAST.CDS.1845) and (ERR171266.contigs.RAST.CDS.844 or ERR171266.contigs.RAST.CDS.2671 or ERR171266.contigs.RAST.CDS.2104) and (ERR171266.contigs.RAST.CDS.2672 or ERR171266.contigs.RAST.CDS.2105)) or ERR171266.contigs.RAST.CDS.1992
   MetaNetX MNXR93922

57. D-glucose transport via PEP:Pyr PTS
   D-glucose [extracellular space] + Phosphoenolpyruvate [cytosol] -> D-Glucose 6-phosphate [cytosol] + Pyruvate [cytosol]
   Genes: unknown genes and ERR171266.contigs.RAST.CDS.1071) or unknown genes and ERR171266.contigs.RAST.CDS.1071 and ERR171266.contigs.RAST.CDS.3124) or (ERR171266.contigs.RAST.CDS.434 and ERR171266.contigs.RAST.CDS.434)
   MetaNetX MNXR93928

58. L-glutamine transport via ABC system, EC 3.6.3.21
   ATP [cytosol] + L-glutamine [extracellular space] + H2O [cytosol] -> ADP [cytosol] + L-glutamine [cytosol] + H+ [cytosol] + phosphate [cytosol]
   Genes: unknown gene and ERR171266.contigs.RAST.CDS.3359 and unknown gene
   MetaNetX MNXR2704

59. L-glutamate transport via proton symport, reversible
   L-glutamate [extracellular space] + H+ [extracellular space] <-> L-glutamate [cytosol] + H+ [cytosol]
   Genes: ERR171266.contigs.RAST.CDS.2799 or ERR171266.contigs.RAST.CDS.3330
   MetaNetX MNXR31615

60. Glycyl-L-asparagine transport via ABC system
   ATP [cytosol] + Glycyl-L-asparagine [extracellular space] + H2O [cytosol] -> ADP [cytosol] + Glycyl-L-asparagine [cytosol] + H+ [cytosol] + phosphate [cytosol]
   Genes: ERR171266.contigs.RAST.CDS.1043 or ERR171266.contigs.RAST.CDS.1041 or ERR171266.contigs.RAST.CDS.1042 or (ERR171266.contigs.RAST.CDS.1132 or ERR171266.contigs.RAST.CDS.1884 or ERR171266.contigs.RAST.CDS.1129 or ERR171266.contigs.RAST.CDS.1044 or ERR171266.contigs.RAST.CDS.767)
   MetaNetX MNXR66738

61. Glycyl-L-aspartate transport via ABC system
   ATP [cytosol] + Glycyl-L-aspartate [extracellular space] + H2O [cytosol] -> ADP [cytosol] + Glycyl-L-aspartate [cytosol] + H+ [cytosol] + phosphate [cytosol]
   Genes: ERR171266.contigs.RAST.CDS.1043 or ERR171266.contigs.RAST.CDS.1041 or ERR171266.contigs.RAST.CDS.1042 or (ERR171266.contigs.RAST.CDS.1132 or ERR171266.contigs.RAST.CDS.1129 or ERR171266.contigs.RAST.CDS.1884 or ERR171266.contigs.RAST.CDS.1044 or ERR171266.contigs.RAST.CDS.767)
   MetaNetX MNXR66732

62. Glycine betaine transport via ABC system
   ATP [cytosol] + glycine betaine [extracellular space] + H2O [cytosol] -> ADP [cytosol] + glycine betaine [cytosol] + H+ [cytosol] + phosphate [cytosol]
   Genes: ERR171266.contigs.RAST.CDS.1929 or ERR171266.contigs.RAST.CDS.2403
   MetaNetX MNXR2744

63. sn-Glycerol 3-phosphate transport via ABC system, EC 3.6.3.20
   ATP [cytosol] + Glycerol 3-phosphate [extracellular space] + H2O [cytosol] -> ADP [cytosol] + Glycerol 3-phosphate [cytosol] + H+ [cytosol] + phosphate [cytosol]
   Genes: ERR171266.contigs.RAST.CDS.2309
   MetaNetX MNXR2750

64. Gly-Cys ABC transporter
   ATP [cytosol] + Gly-Cys [extracellular space] + H2O [cytosol] -> ADP [cytosol] + Gly-Cys [cytosol] + H+ [cytosol] + phosphate [cytosol]
   Genes: ERR171266.contigs.RAST.CDS.1043 or ERR171266.contigs.RAST.CDS.1041 or ERR171266.contigs.RAST.CDS.1042 or (ERR171266.contigs.RAST.CDS.767 or ERR171266.contigs.RAST.CDS.1129 or ERR171266.contigs.RAST.CDS.1884 or ERR171266.contigs.RAST.CDS.1044 or ERR171266.contigs.RAST.CDS.1132)
   MetaNetX MNXR29608

65. Glycyl-L-glutamine transport via ABC system
   ATP [cytosol] + Glycyl-L-glutamine [extracellular space] + H2O [cytosol] -> ADP [cytosol] + Glycyl-L-glutamine [cytosol] + H+ [cytosol] + phosphate [cytosol]
   Genes: ERR171266.contigs.RAST.CDS.1043 or ERR171266.contigs.RAST.CDS.1041 or ERR171266.contigs.RAST.CDS.1042 or (ERR171266.contigs.RAST.CDS.1132 or ERR171266.contigs.RAST.CDS.1044 or ERR171266.contigs.RAST.CDS.1884 or ERR171266.contigs.RAST.CDS.1129 or ERR171266.contigs.RAST.CDS.767)
   MetaNetX MNXR66739

66. Glycyl-L-glutamate transport via ABC system
   ATP [cytosol] + Glycyl-L-glutamate [extracellular space] + H2O [cytosol] -> ADP [cytosol] + Glycyl-L-glutamate [cytosol] + H+ [cytosol] + phosphate [cytosol]
   Genes: ERR171266.contigs.RAST.CDS.1043 or ERR171266.contigs.RAST.CDS.1041 or ERR171266.contigs.RAST.CDS.1042 or (ERR171266.contigs.RAST.CDS.1132 or ERR171266.contigs.RAST.CDS.1044 or ERR171266.contigs.RAST.CDS.1884 or ERR171266.contigs.RAST.CDS.1129 or ERR171266.contigs.RAST.CDS.767)
   MetaNetX MNXR66729

67. Transport of Glycylleucine by the Apical Pept1 Amino Acid Transporters
   Glycylleucine [extracellular space] + H+ [extracellular space] -> Glycylleucine [cytosol] + H+ [cytosol]
   Genes: ERR171266.contigs.RAST.CDS.1043 or ERR171266.contigs.RAST.CDS.1041 or ERR171266.contigs.RAST.CDS.1042 or (ERR171266.contigs.RAST.CDS.1129 or ERR171266.contigs.RAST.CDS.1884 or ERR171266.contigs.RAST.CDS.1044 or ERR171266.contigs.RAST.CDS.767 or ERR171266.contigs.RAST.CDS.1132)
   MetaNetX MNXR100350

68. Glycyl-L-methionine transport via ABC system
   ATP [cytosol] + Glycyl-L-methionine [extracellular space] + H2O [cytosol] -> ADP [cytosol] + Glycyl-L-methionine [cytosol] + H+ [cytosol] + phosphate [cytosol]
   Genes: ERR171266.contigs.RAST.CDS.1043 or ERR171266.contigs.RAST.CDS.1041 or ERR171266.contigs.RAST.CDS.1042 or (ERR171266.contigs.RAST.CDS.1132 or ERR171266.contigs.RAST.CDS.767 or ERR171266.contigs.RAST.CDS.1044 or ERR171266.contigs.RAST.CDS.1884 or ERR171266.contigs.RAST.CDS.1129)
   MetaNetX MNXR66730

Subsystem: Transport, extracellular